output_orthofinder_from_LF82 (PaulineGHG/aucomana): biotin biosynthesis from 8-amino-7-oxononanoate II
Organism: an organism or community that the file does not name
3 reactions and 3 genes.

1. dethiobiotin synthetase
   (7R,8S)-diaminononanoate + CO2 + ATP => dethiobiotin + phosphate + ADP + 3 H+  (cytosol)
   Genes: (EC042_1741) or (EC042_0861)

2. biotin synthase
   S-adenosyl-L-methionine + a sulfurated + dethiobiotin + 2 a reduced [2Fe-2S] ferredoxin + H+ => an unsulfurated + 4,5-secobiotin + 5'-deoxyadenosine + L-methionine + 2 an oxidized [2Fe-2S] ferredoxin  (cytosol)
   Genes: EC042_0858

3. biotin synthase
   S-adenosyl-L-methionine + 4,5-secobiotin => biotin + 5'-deoxyadenosine + L-methionine + H+  (cytosol)
   Genes: EC042_0858

Genes: EC042_1741, EC042_0861, EC042_0858